HCT_15_Zielinski_2017_core (PhysiCelldFBA/dfba_sbml_models), a genome-scale metabolic model of Homo sapiens: subsystems with one or two reactions
The model file names no subsystems; reactions are grouped by the subsystem or pathway that their identifiers have in BiGG, VMH, KEGG or MetaCyc, so a group may be only a fragment of its pathway.

Exchange/demand reaction
- ATP + H2O -> ADP + H+ + Phosphate in the cytosol. atp demand, no gene assigned.

Propanoate metabolism
- Acetoacetate + ATP + CoA -> Acetoacetyl-CoA + AMP + Diphosphate in the cytosol. Acetoacetyl-CoA:acetate CoA-transferase (EC 6.2.1.16), encoded by AACS.

Membrane Lipid Metabolism
- Acetyl-CoA + ATP + Bicarbonate -> ADP + H+ + Malonyl-CoA + Phosphate in the cytosol. acetyl-CoA carboxylase (EC 6.4.1.2), encoded by ACACA or ACACA or ACACA or ACACA or ACACA or (ACACA and ACACB) or (ACACA and ACACB) or (ACACA and ACACB) or (ACACA and ACACB) or (ACACA and ACACB).

IMP Biosynthesis
- 5-amino-1-(5-phospho-D-ribosyl)imidazole + CO2 <-> 5-amino-1-(5-phospho-D-ribosyl)imidazole-4-carboxylate + H+ in the cytosol. phosphoribosylaminoimidazole carboxylase (EC 4.1.1.21), encoded by PAICS.

Fatty Acid Metabolism
- O-Acetylcarnitine + CoA <-> Acetyl-CoA + L-Carnitine in the mitochondrion. carnitine O-aceyltransferase, mitochondrial (EC 2.3.1.7), encoded by CRAT.

Cofactor and Prosthetic Group Biosynthesis
- 7,8-Dihydrofolate + H+ + NADH <-> NAD+ + 5,6,7,8-Tetrahydrofolate in the cytosol. dihydrofolate reductase (EC 1.5.1.3), encoded by DHFR.

Pyrimidine Biosynthesis
- (S)-Dihydroorotate [cytosol] + Ubiquinone-10 [mitochondrion] -> Orotate [cytosol] + Ubiquinol-10 [mitochondrion]. dihydoorotic acid dehydrogenase (quinone10), encoded by DHODH.

Tetrahydrobiopterin
- Tetrahydrobiopterin-4a-carbinolamine -> 6,7-Dihydrobiopterin + H2O in the cytosol. Tetrahydrobiopterin-4a-carbinolamine dehydratase, encoded by PCBD1 or PCBD1.
- 6,7-Dihydrobiopterin + H+ + NADH -> NAD+ + Tetrahydrobiopterin in the cytosol. 6,7-dihydropteridine reductase (EC 1.5.1.34), encoded by QDPR.

Fatty acid oxidation
- Electron transfer flavoprotein oxidized + FADH2 -> Electron transfer flavoprotein reduced + FAD in the mitochondrion. electron transfer flavoprotein, encoded by (ETFA and ETFB) or (ETFA and ETFB).
- Electron transfer flavoprotein reduced + Ubiquinone-10 -> Electron transfer flavoprotein oxidized + Ubiquinol-10 in the mitochondrion. Electron transfer flavoprotein-ubiquinone oxidoreductase, encoded by ETFDH.

Fatty acid synthesis
- ATP + CoA + Hexadecanoate (n-C16:0) -> AMP + Palmitoyl-CoA (n-C16:0CoA) + Diphosphate in the cytosol. C160 fatty acid activation, encoded by ACSL5 or ACSL1 or 22305 or 22305 or ACSL3 or ACSL3.

Fatty acid activation
- ATP + CoA + Hexadecenoate (n-C16:1) <-> AMP + Hexadecenoyl-CoA (n-C16:1CoA) + Diphosphate in the cytosol. fatty-acid--CoA ligase (hexadecenoate), encoded by ACSL1.

Methane metabolism
- Formate + NAD+ -> CO2 + NADH in the cytosol. formate dehydrogenase (EC 1.2.1.2), encoded by ALDH1L1.

Proline Metabolism
- L-Glutamate 5-semialdehyde <-> 1-Pyrroline-5-carboxylate + H+ + H2O in the mitochondrion. L-glutamate 5-semialdehyde dehydratase, reversible, mitochondrial, no gene assigned.

Galactose metabolism
- D-Glucose 1-phosphate + H+ + UTP -> Diphosphate + UDPglucose in the cytosol. UTP-glucose-1-phosphate uridylyltransferase, encoded by UGP2 or UGP2 or UGP2.

Nitrogen metabolism
- CO2 + H2O <-> H+ + Bicarbonate in the cytosol. Carboxylic acid dissociation, encoded by CA3 or CA12 or CA13 or CA4 or CA7 or CA14 or CA7 or CA12 or CA1 or CA9 or CA2.

Anaplerotic Reactions
- L-Malate + NADP+ -> CO2 + NADPH + Pyruvate in the cytosol. malic enzyme (NADP) (EC 1.1.1.40), encoded by ME1.
- H2O + Diphosphate -> H+ + 2 Phosphate in the cytosol. inorganic diphosphatase (EC 3.6.1.1), encoded by PPA1.

Pyruvate metabolism
- L-Malate + NADP+ -> CO2 + NADPH + Pyruvate in the mitochondrion. malic enzyme (NADP), mitochondrial (EC 1.1.1.40), encoded by ME2 or ME3.
- ATP + Bicarbonate + Pyruvate -> ADP + H+ + Oxaloacetate + Phosphate in the mitochondrion. pyruvate carboxylase (EC 6.4.1.1), encoded by PC or PC.

Cell Envelope Biosynthesis
- H2O + 1D-myo-Inositol 1-phosphate -> myo-Inositol + Phosphate in the cytosol. myo-inositol 1-phosphatase (EC 3.1.3.25), encoded by IMPA1 or IMPA2.

Inositol phosphate metabolism
- D-Glucose 6-phosphate -> 1D-myo-Inositol 1-phosphate in the cytosol. myo-Inositol-1-phosphate synthase (EC 5.5.1.4), encoded by ISYNA1.

Nucleotides
- dUDP + H2O -> dUMP + H+ + Phosphate in the cytosol. nucleoside-diphosphatase (dUDP) (EC 3.6.1.23), encoded by DTYMK.
- ATP + GDP <-> ADP + GTP in the mitochondrion. nucleoside-diphosphate kinase (ATP:GDP), mitochondrial (EC 2.7.4.6), encoded by NME4.

Alternate Carbon Metabolism
- D-Glucose 1-phosphate <-> D-Glucose 6-phosphate in the cytosol. phosphoglucomutase (EC 5.4.2.2, 5.4.2.5, 5.4.2.8), encoded by PGM1 or PGM2.

Tyr, Phe, Trp Biosynthesis
- O2 + L-Phenylalanine + Tetrahydrobiopterin -> Tetrahydrobiopterin-4a-carbinolamine + L-Tyrosine in the cytosol. L-Phenylalanine,tetrahydrobiopterin:oxygen oxidoreductase (4-hydroxylating), encoded by PAH.

Transport, Glycosomal
- Phosphate [cytosol] <-> Phosphate [peroxisome]. Phosphate transporter, peroxisome, no gene assigned.

Purine synthesis
- 5-amino-1-(5-phospho-D-ribosyl)imidazole-4-carboxylate + L-Aspartate + ATP <-> (S)-2-[5-Amino-1-(5-phospho-D-ribosyl)imidazole-4-carboxamido]succinate + ADP + H+ + Phosphate in the cytosol. phosphoribosylaminoimidazolesuccinocarboxamide synthase, encoded by PAICS.

Histidine metabolism
- ATP + alpha-D-Ribose 5-phosphate <-> AMP + H+ + 5-Phospho-alpha-D-ribose 1-diphosphate in the cytosol. phosphoribosylpyrophosphate synthetase (EC 2.7.6.1), encoded by PRPS1 or PRPS2 or PRPS1L1 or PRPS1L1.

Tyrosine, Tryptophan, and Phenylalanine Metabolism
- 2-Oxoglutarate + L-Tyrosine <-> 3-(4-Hydroxyphenyl)pyruvate + L-Glutamate in the cytosol. tyrosine transaminase (EC 2.6.1.1, 2.6.1.5, 2.6.1.57), encoded by GOT1.

Transport, mitochondria
- FADH2 [cytosol] <-> FADH2 [mitochondrion]. FADH2 transport, mitochondria, no gene assigned.
- FAD [cytosol] <-> FAD [mitochondrion]. FAD transport by free diffusion, mitochondria, no gene assigned.

Biomass and maintenance functions
- ATP + H2O -> ADP + H+ + Phosphate in the cytosol. ATP maintenance requirement (EC 3.6.1.15, 3.6.1.3, 3.6.1.5), no gene assigned.